Nucleotide salvage pathway in Escherichia coli PA15
Subsystem of AGORA2 Escherichia coli PA15, a genome-scale metabolic model of Escherichia coli PA15, version 2.01. It holds 4 reactions and 4 genes.

- Adenine + 5-Phospho-alpha-D-ribose 1-diphosphate → AMP + Diphosphate in the cytosol. Adenine Phosphoribosyltransferase (EC 2.4.2.7, 2.4.2.8), encoded by ECPA15_RS03900. Rhea 16612; KEGG R00190; MetaNetX MNXR95482.
- Guanine + 5-Phospho-alpha-D-ribose 1-diphosphate → GMP + Diphosphate in the cytosol. Guanine Phosphoribosyltransferase (EC 2.4.2.22, 2.4.2.7, 2.4.2.8), encoded by ECPA15_RS01815 or ECPA15_RS02565. Rhea 25427; KEGG R01229; MetaNetX MNXR100409.
- Hypoxanthine + 5-Phospho-alpha-D-ribose 1-diphosphate → IMP + Diphosphate in the cytosol. Hypoxanthine Phosphoribosyltransferase (Hypoxanthine) (EC 2.4.2.8), encoded by ECPA15_RS01815. Rhea 17976; KEGG R01132; MetaNetX MNXR100752.
- 5-Phospho-alpha-D-ribose 1-diphosphate + uracil → Diphosphate + UMP in the cytosol. uracil phosphoribosyltransferase (EC 2.4.2.9), encoded by ECPA15_RS19150 and unknown gene. KEGG R00966; MetaNetX MNXR105142.